Puniya2021 - Naive CD4+ T cell metabolic model (tkn-tub/bioelectrodynamics): ROS detoxification
Organism: Homo sapiens
6 reactions and 3 genes.

1. Catalase (CATm), EC 1.11.1.6
   2 Hydrogen Peroxide → 2 H2O + Oxygen  (mitochondrion)
   Genes: CAT

2. Catalase (CATr)
   2 Hydrogen Peroxide → 2 H2O + Oxygen  (endoplasmic_reticulum)

3. Superoxide Dismutase (SPODM), EC 1.15.1.1
   2 H+ + 2 Superoxide → Hydrogen Peroxide + Oxygen  (cytoplasm)
   Genes: SOD1

4. Superoxide Dismutase (SPODMm), EC 1.15.1.1
   2 H+ + 2 Superoxide → Hydrogen Peroxide + Oxygen  (mitochondrion)
   Genes: SOD2
   Note: TV (8-15-2003)

5. Superoxide Dismutase, Nuclear (SPODMn), EC 1.15.1.1
   2 H+ + 2 Superoxide → Hydrogen Peroxide + Oxygen  (nucleus)
   Genes: SOD1

6. Superoxide Dismutase, Peroxisome (SPODMx), EC 1.15.1.1
   2 H+ + 2 Superoxide → Hydrogen Peroxide + Oxygen  (peroxisome)
   Genes: SOD1

Genes: CAT, SOD1, SOD2